One subsystem of AGORA2 Escherichia coli DEC12B, a genome-scale metabolic model of Escherichia coli DEC12B, version 2.01: 4 reactions and 6 genes.

- 4-hydroxybenzoate + H+ <-> CO2 + Phenol in the cytosol. 4 hydroxybenzoate carboxy lyase phenol forming, encoded by BD23_RS00800.
- 4-nitrophenyl phosphate(2-) + H2O -> H+ + phosphate + 4-Hydroxynitrobenzene, p-Nitrophenol in the cytosol. 4-Nitrophenyl phosphate phosphohydrolase (EC 3.1.3.1, 3.1.3.2, 3.1.3.41), encoded by (WP_000814412.1 or BD23_RS22935) or WP_000114234.1.
- anthranilate + ATP <-> N-Adenylylanthranilate + Diphosphate in the cytosol. ATP:anthranilate N-adenylyltransferase, encoded by BD23_RS23940.
- Benzamide + H2O -> benzoate + Ammonium in the cytosol. Acylamide aminohydrolase (EC 3.5.1.4), encoded by BD23_RS23540.

Subsystem: Aminobenzoate degradation